A KEGG organism pathway
Organism: Pseudomonas aeruginosa PA1 (Prokaryotes > Bacteria > other Gammaproteobacteria > Pseudomonas)
The steps and any description are KEGG's general ones. This genome's genes are matched to them by orthology.

## Reaction sequence 1
1) Pyruvate => (S)-2-Acetolactate. (S)-2-Acetolactate + CO2 <=> 2 Pyruvate (R00226, EC 2.2.1.6). Catalysed by acetolactate synthase I/II/III large subunit: PA1S_03920, PA1S_15515, PA1S_18875, PA1S_25475; acetolactate synthase I/III small subunit: ilvH (PA1S_25470).
2) (S)-2-Acetolactate <=> 3-Hydroxy-3-methyl-2-oxobutanoic acid (R05071, EC 1.1.1.86). Catalysed by ketol-acid reductoisomerase: PA1S_25465.
3) 3-Hydroxy-3-methyl-2-oxobutanoic acid => (R)-2,3-Dihydroxy-3-methylbutanoate. (R)-2,3-Dihydroxy-3-methylbutanoate + NADP+ <=> 3-Hydroxy-3-methyl-2-oxobutanoic acid + NADPH + H+ (R04440, EC 1.1.1.86). Catalysed by ketol-acid reductoisomerase: PA1S_25465.
* Alternative to steps 2-3: (S)-2-Acetolactate => (R)-2,3-Dihydroxy-3-methylbutanoate. (R)-2,3-Dihydroxy-3-methylbutanoate + NADP+ <=> (S)-2-Acetolactate + NADPH + H+ (R04439, EC 1.1.1.86). Catalysed by ketol-acid reductoisomerase: PA1S_25465.
4) (R)-2,3-Dihydroxy-3-methylbutanoate => 3-Methyl-2-oxobutanoic acid. (R)-2,3-Dihydroxy-3-methylbutanoate <=> 3-Methyl-2-oxobutanoic acid + H2O (R04441, EC 4.2.1.9). Catalysed by dihydroxy-acid dehydratase: PA1S_01785.
5) 3-Methyl-2-oxobutanoic acid <=> L-Valine. L-Valine + 2-Oxoglutarate <=> 3-Methyl-2-oxobutanoic acid + L-Glutamate (R01214, EC 2.6.1.42). Catalysed by branched-chain amino acid aminotransferase: PA1S_27185.
6) New starting compound: 2-Oxobutanoate => (S)-2-Aceto-2-hydroxybutanoate. Pyruvate + 2-Oxobutanoate <=> (S)-2-Aceto-2-hydroxybutanoate + CO2 (R08648, EC 2.2.1.6). Catalysed by acetolactate synthase I/II/III large subunit: PA1S_03920, PA1S_15515, PA1S_18875, PA1S_25475; acetolactate synthase I/III small subunit: ilvH.
7) (S)-2-Aceto-2-hydroxybutanoate <=> (R)-3-Hydroxy-3-methyl-2-oxopentanoate (R05069, EC 1.1.1.86). Catalysed by ketol-acid reductoisomerase: PA1S_25465.
8) (R)-3-Hydroxy-3-methyl-2-oxopentanoate => (R)-2,3-Dihydroxy-3-methylpentanoate. (R)-2,3-Dihydroxy-3-methylpentanoate + NADP+ <=> (R)-3-Hydroxy-3-methyl-2-oxopentanoate + NADPH + H+ (R05068, EC 1.1.1.86). Catalysed by ketol-acid reductoisomerase: PA1S_25465.
9) (R)-2,3-Dihydroxy-3-methylpentanoate => (S)-3-Methyl-2-oxopentanoic acid. (R)-2,3-Dihydroxy-3-methylpentanoate <=> (S)-3-Methyl-2-oxopentanoic acid + H2O (R05070, EC 4.2.1.9). Catalysed by dihydroxy-acid dehydratase: PA1S_01785.
10) (S)-3-Methyl-2-oxopentanoic acid <=> L-Isoleucine. L-Isoleucine + 2-Oxoglutarate <=> (S)-3-Methyl-2-oxopentanoic acid + L-Glutamate (R02199, EC 2.6.1.42). Catalysed by branched-chain amino acid aminotransferase: PA1S_27185.

## Reaction sequence 2
1) Oxaloacetate + Acetyl-CoA => Citrate. Citrate + CoA <=> Acetyl-CoA + H2O + Oxaloacetate (R00351, EC 2.3.3.1, 2.3.3.5). Catalysed by citrate synthase: gltA (PA1S_18115); 2-methylcitrate synthase: PA1S_22675.
2) Citrate => Isocitrate. Citrate <=> cis-Aconitate + H2O (R01325, EC 4.2.1.3). Catalysed by aconitate hydratase 2 / 2-methylisocitrate dehydratase: PA1S_17060; aconitate hydratase A / 2-methylisocitrate dehydratase: PA1S_18210. Then: Isocitrate <=> cis-Aconitate + H2O (R01900, EC 4.2.1.3). Catalysed by aconitate hydratase 2 / 2-methylisocitrate dehydratase: PA1S_17060; aconitate hydratase A / 2-methylisocitrate dehydratase: PA1S_18210. Alternatively: Citrate <=> Isocitrate (R01324, EC 4.2.1.3). Catalysed by aconitate hydratase 2 / 2-methylisocitrate dehydratase: PA1S_17060; aconitate hydratase A / 2-methylisocitrate dehydratase: PA1S_18210.
3) Isocitrate => 2-Oxoglutarate. Isocitrate + NADP+ <=> Oxalosuccinate + NADPH + H+ (R01899, EC 1.1.1.42). Catalysed by isocitrate dehydrogenase: PA1S_12485, PA1S_12490. Then: Oxalosuccinate <=> 2-Oxoglutarate + CO2 (R00268, EC 1.1.1.42). Catalysed by isocitrate dehydrogenase: PA1S_12485, PA1S_12490. Alternatively: Isocitrate + NADP+ <=> 2-Oxoglutarate + CO2 + NADPH + H+ (R00267, EC 1.1.1.42). Catalysed by isocitrate dehydrogenase: PA1S_12485, PA1S_12490.

## Reaction sequence 3
1) L-Glutamate => N-Acetyl-L-glutamate. Acetyl-CoA + L-Glutamate <=> CoA + N-Acetyl-L-glutamate (R00259, EC 2.3.1.1). Catalysed by glutamate N-acetyltransferase / amino-acid N-acetyltransferase: argJ (PA1S_23910); amino-acid N-acetyltransferase: PA1S_28165; N-acetylglutamate synthase: PA1S_24575.
2) N-Acetyl-L-glutamate => N-Acetyl-L-glutamate 5-phosphate. ATP + N-Acetyl-L-glutamate <=> ADP + N-Acetyl-L-glutamate 5-phosphate (R02649, EC 2.7.2.8). Catalysed by acetylglutamate kinase: PA1S_28770.
3) N-Acetyl-L-glutamate 5-phosphate => N-Acetyl-L-glutamate 5-semialdehyde. N-Acetyl-L-glutamate 5-semialdehyde + Orthophosphate + NADP+ <=> N-Acetyl-L-glutamate 5-phosphate + NADPH + H+ (R03443, EC 1.2.1.38). Catalysed by N-acetyl-gamma-glutamyl-phosphate reductase: PA1S_03340.
4) N-Acetyl-L-glutamate 5-semialdehyde => N-Acetylornithine. N-Acetylornithine + 2-Oxoglutarate <=> N-Acetyl-L-glutamate 5-semialdehyde + L-Glutamate (R02283, EC 2.6.1.11). Catalysed by acetylornithine/N-succinyldiaminopimelate aminotransferase: PA1S_02680.
5) N-Acetylornithine => L-Ornithine. N-Acetylornithine + H2O <=> Acetate + L-Ornithine (R00669, EC 3.5.1.16). Catalysed by acetylornithine deacetylase: PA1S_28175, PA1S_29130. Alternatively: N-Acetylornithine + L-Glutamate <=> L-Ornithine + N-Acetyl-L-glutamate (R02282, EC 2.3.1.35). Catalysed by glutamate N-acetyltransferase / amino-acid N-acetyltransferase: argJ.

## Reaction sequence 4
1) 3-Methyl-2-oxobutanoic acid + Acetyl-CoA => alpha-Isopropylmalate. alpha-Isopropylmalate + CoA <=> Acetyl-CoA + 3-Methyl-2-oxobutanoic acid + H2O (R01213, EC 2.3.3.13). Catalysed by 2-isopropylmalate synthase: PA1S_06095.
2) alpha-Isopropylmalate => (2R,3S)-3-Isopropylmalate. alpha-Isopropylmalate <=> 2-Isopropylmaleate + H2O (R03968, EC 4.2.1.33). Catalysed by 3-isopropylmalate/(R)-2-methylmalate dehydratase large subunit: PA1S_09760; 3-isopropylmalate/(R)-2-methylmalate dehydratase small subunit: PA1S_09765. Then: (2R,3S)-3-Isopropylmalate <=> 2-Isopropylmaleate + H2O (R04001, EC 4.2.1.33). Catalysed by 3-isopropylmalate/(R)-2-methylmalate dehydratase large subunit: PA1S_09760; 3-isopropylmalate/(R)-2-methylmalate dehydratase small subunit: PA1S_09765.
3) (2R,3S)-3-Isopropylmalate => 4-Methyl-2-oxopentanoate. (2R,3S)-3-Isopropylmalate + NAD+ <=> (2S)-2-Isopropyl-3-oxosuccinate + NADH + H+ (R04426, EC 1.1.1.85). Catalysed by 3-isopropylmalate dehydrogenase: PA1S_09775. Then: 4-Methyl-2-oxopentanoate + CO2 <=> (2S)-2-Isopropyl-3-oxosuccinate (R01652). Non-enzymatic.

## Reaction sequence 5 (genes listed for only part of it)
1) L-Aspartate => 4-Phospho-L-aspartate. ATP + L-Aspartate <=> ADP + 4-Phospho-L-aspartate (R00480, EC 2.7.2.4). Catalysed by aspartate kinase: PA1S_21920.
2) 4-Phospho-L-aspartate => L-Aspartate 4-semialdehyde. L-Aspartate 4-semialdehyde + Orthophosphate + NADP+ <=> 4-Phospho-L-aspartate + NADPH + H+ (R02291, EC 1.2.1.11). Catalysed by aspartate-semialdehyde dehydrogenase: PA1S_09780.
3) L-Aspartate 4-semialdehyde => L-2,4-Diaminobutanoate. L-Glutamate + L-Aspartate 4-semialdehyde <=> 2-Oxoglutarate + L-2,4-Diaminobutanoate (R06977, EC 2.6.1.76). Catalysed by diaminobutyrate-2-oxoglutarate transaminase: PA1S_13560, PA1S_14575.
4) L-2,4-Diaminobutanoate => N(gamma)-Acetyldiaminobutyrate. Reaction R06978. No gene is listed for this step.
5) N(gamma)-Acetyldiaminobutyrate => Ectoine. Reaction R06979. No gene is listed for this step.

## Reaction sequence 6 (genes listed for only part of it)
1) Pyruvate => (R)-2-Methylmalate. Reaction R07399. No gene is listed for this step.
2) (R)-2-Methylmalate => 2-Methylmaleate. (R)-2-Methylmalate <=> 2-Methylmaleate + H2O (R03896, EC 4.2.1.35). Catalysed by 3-isopropylmalate/(R)-2-methylmalate dehydratase large subunit: PA1S_09760; 3-isopropylmalate/(R)-2-methylmalate dehydratase small subunit: PA1S_09765.
3) 2-Methylmaleate => D-erythro-3-Methylmalate. 2-Methylmaleate + H2O <=> D-erythro-3-Methylmalate (R03898, EC 4.2.1.35). Catalysed by 3-isopropylmalate/(R)-2-methylmalate dehydratase large subunit: PA1S_09760; 3-isopropylmalate/(R)-2-methylmalate dehydratase small subunit: PA1S_09765.
4) D-erythro-3-Methylmalate => 2-Oxobutanoate. 2-Oxobutanoate + CO2 + NADH + H+ <=> D-erythro-3-Methylmalate + NAD+ (R00994, EC 1.1.1.85). Catalysed by 3-isopropylmalate dehydrogenase: PA1S_09775.

## Further reactions
* 2-Oxoglutarate <=> L-Glutamate. L-Alanine + 2-Oxoglutarate <=> Pyruvate + L-Glutamate (R00258, EC 2.6.1.2). Catalysed by alanine-synthesizing transaminase: PA1S_11275.
* Links 2-Oxoglutarate + L-Phenylalanine and L-Glutamate + Phenylpyruvate. L-Phenylalanine + 2-Oxoglutarate <=> Phenylpyruvate + L-Glutamate (R00694, EC 2.6.1.1). Catalysed by aspartate aminotransferase: PA1S_22090.
* Links 2-Oxoglutarate + L-Tyrosine and L-Glutamate + 3-(4-Hydroxyphenyl)pyruvate. L-Tyrosine + 2-Oxoglutarate <=> 3-(4-Hydroxyphenyl)pyruvate + L-Glutamate (R00734, EC 2.6.1.1). Catalysed by aspartate aminotransferase: PA1S_22090.
* 2-Oxoglutarate => Succinyl-CoA. 2-Oxoglutarate + CoA + NAD+ <=> Succinyl-CoA + CO2 + NADH + H+ (R08549, EC 1.2.1.105). Catalysed by 2-oxoglutarate dehydrogenase E1 component: PA1S_18090; dihydrolipoyl dehydrogenase: PA1S_14370, PA1S_18080, PA1S_26250; 2-oxoglutarate dehydrogenase E2 component (dihydrolipoamide succinyltransferase): PA1S_18085.
* 2-Oxoadipate => Glutaryl-CoA. 2-Oxoadipate + CoA + NAD+ <=> Glutaryl-CoA + CO2 + NADH + H+ (R01933, EC 1.2.1.-). Catalysed by dihydrolipoyl dehydrogenase: PA1S_14370, PA1S_18080, PA1S_26250; 2-oxoglutarate dehydrogenase E2 component (dihydrolipoamide succinyltransferase): PA1S_18085.
* 2-Oxoadipate <=> L-2-Aminoadipate. L-2-Aminoadipate + 2-Oxoglutarate <=> 2-Oxoadipate + L-Glutamate (R01939, EC 2.6.1.39). Catalysed by 2-aminoadipate transaminase: PA1S_17740.
* Pyruvate => Acetyl-CoA. Pyruvate + CoA + NAD+ <=> Acetyl-CoA + CO2 + NADH + H+ (R00209, EC 1.2.1.104). Catalysed by pyruvate dehydrogenase E1 component: aceE (PA1S_27195); dihydrolipoyl dehydrogenase: PA1S_14370, PA1S_18080, PA1S_26250; pyruvate dehydrogenase E2 component (dihydrolipoyllysine-residue acetyltransferase): PA1S_04060, PA1S_27200.
* 3-Methyl-2-oxobutanoic acid => 2-Methylpropanoyl-CoA. 3-Methyl-2-oxobutanoic acid + CoA + NAD+ <=> 2-Methylpropanoyl-CoA + CO2 + NADH + H+ (R01210, EC 1.2.1.25). Catalysed by 2-oxoisovalerate dehydrogenase E1 component subunit alpha: PA1S_08230, PA1S_14385; 2-oxoisovalerate dehydrogenase E1 component subunit beta: PA1S_08235, PA1S_14380; dihydrolipoyl dehydrogenase: PA1S_14370, PA1S_18080, PA1S_26250; 2-oxoisovalerate dehydrogenase E2 component (dihydrolipoyl transacylase): PA1S_08240, PA1S_14375.
* 2-Oxobutanoate <=> (S)-2-Aminobutanoate. (S)-2-Aminobutanoate + 2-Oxoglutarate <=> 2-Oxobutanoate + L-Glutamate (R10991, EC 2.6.1.42). Catalysed by branched-chain amino acid aminotransferase: PA1S_27185.
* (S)-3-Methyl-2-oxopentanoic acid => (S)-2-Methylbutanoyl-CoA. (S)-3-Methyl-2-oxopentanoic acid + CoA + NAD+ <=> (S)-2-Methylbutanoyl-CoA + CO2 + NADH + H+ (R03171, EC 1.2.1.25). Catalysed by 2-oxoisovalerate dehydrogenase E1 component subunit alpha: PA1S_08230, PA1S_14385; 2-oxoisovalerate dehydrogenase E1 component subunit beta: PA1S_08235, PA1S_14380; dihydrolipoyl dehydrogenase: PA1S_14370, PA1S_18080, PA1S_26250; 2-oxoisovalerate dehydrogenase E2 component (dihydrolipoyl transacylase): PA1S_08240, PA1S_14375.
* Oxaloacetate <=> L-Aspartate. L-Aspartate + 2-Oxoglutarate <=> Oxaloacetate + L-Glutamate (R00355, EC 2.6.1.1). Catalysed by aspartate aminotransferase: PA1S_22090.
* alpha-Isopropylmalate => (2R,3S)-3-Isopropylmalate. (2R,3S)-3-Isopropylmalate <=> alpha-Isopropylmalate (R10170, EC 4.2.1.33). Catalysed by 3-isopropylmalate/(R)-2-methylmalate dehydratase large subunit: PA1S_09760; 3-isopropylmalate/(R)-2-methylmalate dehydratase small subunit: PA1S_09765.
* (2R,3S)-3-Isopropylmalate => 4-Methyl-2-oxopentanoate. (2R,3S)-3-Isopropylmalate + NAD+ <=> 4-Methyl-2-oxopentanoate + CO2 + NADH + H+ (R10052, EC 1.1.1.85). Catalysed by 3-isopropylmalate dehydrogenase: PA1S_09775.
* 4-Methyl-2-oxopentanoate <=> L-Leucine. L-Leucine + 2-Oxoglutarate <=> 4-Methyl-2-oxopentanoate + L-Glutamate (R01090, EC 2.6.1.42). Catalysed by branched-chain amino acid aminotransferase: PA1S_27185.
* 4-Methyl-2-oxopentanoate => 3-Methylbutanoyl-CoA. 4-Methyl-2-oxopentanoate + CoA + NAD+ <=> 3-Methylbutanoyl-CoA + CO2 + NADH + H+ (R01651, EC 1.2.1.25). Catalysed by 2-oxoisovalerate dehydrogenase E1 component subunit alpha: PA1S_08230, PA1S_14385; 2-oxoisovalerate dehydrogenase E1 component subunit beta: PA1S_08235, PA1S_14380; dihydrolipoyl dehydrogenase: PA1S_14370, PA1S_18080, PA1S_26250; 2-oxoisovalerate dehydrogenase E2 component (dihydrolipoyl transacylase): PA1S_08240, PA1S_14375.
* L-Alanine <=> Pyruvate. L-Alanine + Glyoxylate <=> Pyruvate + Glycine (R00369, EC 2.6.1.-). Catalysed by 2-aminoadipate transaminase: PA1S_17740.
* 2-(2'-Methylthio)ethylmalic acid <=> 3-(2'-Methylthio)ethylmalic acid (R08620, EC 4.2.1.170). Catalysed by 3-isopropylmalate/(R)-2-methylmalate dehydratase large subunit: PA1S_09760.
* Links 2-Oxo-5-methylthiopentanoic acid and Homomethionine. 2-Oxo-5-methylthiopentanoic acid + L-Amino acid <=> Homomethionine + 2-Oxo acid (R08622, EC 2.6.1.-). Catalysed by branched-chain amino acid aminotransferase: PA1S_27185.
* 2-(3'-Methylthio)propylmalic acid <=> 3-(3'-Methylthio)propylmalic acid (R08624, EC 4.2.1.170). Catalysed by 3-isopropylmalate/(R)-2-methylmalate dehydratase large subunit: PA1S_09760.
* Links 2-Oxo-6-methylthiohexanoic acid and Dihomomethionine. 2-Oxo-6-methylthiohexanoic acid + L-Amino acid <=> Dihomomethionine + 2-Oxo acid (R08626, EC 2.6.1.-). Catalysed by branched-chain amino acid aminotransferase: PA1S_27185.
* 2-(4'-Methylthio)butylmalic acid <=> 3-(4'-Methylthio)butylmalic acid (R08628, EC 4.2.1.170). Catalysed by 3-isopropylmalate/(R)-2-methylmalate dehydratase large subunit: PA1S_09760.
* 2-(5'-Methylthio)pentylmalic acid <=> 3-(5'-Methylthio)pentylmalic acid (R08634, EC 4.2.1.170). Catalysed by 3-isopropylmalate/(R)-2-methylmalate dehydratase large subunit: PA1S_09760.
* 2-(6'-Methylthio)hexylmalic acid <=> 3-(6'-Methylthio)hexylmalic acid (R08641, EC 4.2.1.170). Catalysed by 3-isopropylmalate/(R)-2-methylmalate dehydratase large subunit: PA1S_09760.
* 2-(7'-Methylthio)heptylmalic acid <=> 3-(7'-Methylthio)heptylmalic acid (R08645, EC 4.2.1.170). Catalysed by 3-isopropylmalate/(R)-2-methylmalate dehydratase large subunit: PA1S_09760.

Name of this pathway: 2-Oxocarboxylic acid metabolism - Pseudomonas aeruginosa PA1
KEGG pathway paep01210
Class: Pathway map

2-Oxocarboxylic acids, also called 2-oxo acids and alpha-keto acids, are the most elementary set of metabolites that includes pyruvate (2-oxopropanoate), 2-oxobutanoate, oxaloacetate (2-oxosuccinate) and 2-oxoglutarate. This diagram illustrates the architecture of chain extension and modification reaction modules for 2-oxocarboxylic acids. The chain extension module RM001 is a tricarboxylic pathway where acetyl-CoA derived carbon is used to extend the chain length by one. The chain modification modules RM002 (including RM032) and RM033, together with a reductive amination step (RC00006 or RC00036), generate basic and branched-chain amino acids, respectively. The modification module RM030 is used in the biosynthesis of glucosinolates, a class of plant secondary metabolites, for conversion to oxime followed by addition of thio-glucose moiety. Furthermore, the chain extension from 2-oxoadipate to 2-oxosuberate is followed by coenzyme B biosynthesis in methonogenic archaea.

## Modules complete in this genome
* Valine/isoleucine biosynthesis, pyruvate => valine / 2-oxobutanoate => isoleucine (M00019)
* Ornithine biosynthesis, glutamate => ornithine (M00028)
* Citrate cycle, first carbon oxidation, oxaloacetate => 2-oxoglutarate (M00010)
* Citrate cycle, second carbon oxidation, 2-oxoglutarate => oxaloacetate (M00011)
* Leucine biosynthesis, 2-oxoisovalerate => 2-oxoisocaproate (M00432)
* Pyruvate oxidation, pyruvate => acetyl-CoA (M00307)
